De Novo Triacylglycerol Biosynthesis TG(a-25:0/15:0/i-20:0) (SMP0038876, PW039780)

Organism: Homo sapiens
Category: Metabolic

Summary
A triglyceride (TG, triacylglycerol, TAG, or triacylglyceride) is an ester derived from glycerol and three fatty acids. Triglycerides are the main constituents of body fat in humans and other animals, as well as vegetable fat. They are also present in the blood to enable the bidirectional transference of adipose fat and blood glucose from the liver, and are a major component of human skin oils. (Wikipedia) De novo biosynthesis of triglycerides is also known as the phosphatidic acid pathway, and it is mainly associated with the liver and adipose tissue. All membrane-localized enzymes are coloured dark green in the image. First, dihydroxyacetone phosphate (or glycerone phosphate) from glycolysis is used by the cytosolic enzyme glycerol-3-phosphate dehydrogenase [NAD(+)] to synthesize sn-glycerol 3-phosphate. Second, the mitochondrial outer membrane enzyme glycerol-3-phosphate acyltransferase esterifies an acyl-group to the sn-1 position of sn-glycerol 3-phosphate to form 1-acyl-sn-glycerol 3-phosphate (lysophosphatidic acid or LPA). The next three steps are localized to the endoplasmic reticulum membrane. The enzyme 1-acyl-sn-glycerol-3-phosphate acyltransferase converts LPA into phosphatidic acid (1,2-diacyl-sn-glycerol 3-phosphate) by esterifying an acyl-group to the sn-2 position of the glycerol backbone. Next, magnesium-dependent phosphatidate phosphatase catalyzes the conversion of phosphatidic acid into diacylglycerol. Last, the enzyme diacylglycerol O-acyltransferase synthesizes triacylglycerol from diacylglycerol and a fatty acyl-CoA.

Proteins
Glycerol-3-phosphate acyltransferase 1, mitochondrial (GPAM, Q9HCL2); Glycerol-3-phosphate dehydrogenase [NAD(+)], cytoplasmic (GPD1, P21695); 1-acyl-sn-glycerol-3-phosphate acyltransferase alpha (AGPAT1, Q99943); Diacylglycerol O-acyltransferase 1 (DGAT1, O75907); Phosphatidate phosphatase LPIN1 (LPIN1, Q14693)

Metabolites
Anteisopentacosanoyl-CoA; Coenzyme A; DG(a-25:0/15:0/0:0); Dihydroxyacetone phosphate; Glycerol 3-phosphate; Hydrogen Ion; Isoeicosanoyl-CoA; LPA(a-25:0/0:0); NAD; NADH; PA(a-25:0/15:0); Pentadecanoyl-CoA; Phosphate; TG(a-25:0/15:0/i-20:0); Water

Reactions
1. NADH + Dihydroxyacetone phosphate + Hydrogen Ion => NAD + Glycerol 3-phosphate; catalyst: Glycerol-3-phosphate dehydrogenase [NAD(+)], cytoplasmic (GPD1)
2. Anteisopentacosanoyl-CoA + Glycerol 3-phosphate => Coenzyme A + LPA(a-25:0/0:0); catalyst: Glycerol-3-phosphate acyltransferase 1, mitochondrial (GPAM)
3. LPA(a-25:0/0:0) + Pentadecanoyl-CoA => Coenzyme A + PA(a-25:0/15:0); catalyst: 1-acyl-sn-glycerol-3-phosphate acyltransferase alpha (AGPAT1)
4. PA(a-25:0/15:0) + Water => DG(a-25:0/15:0/0:0) + Phosphate; catalyst: Phosphatidate phosphatase LPIN1 (LPIN1)
5. DG(a-25:0/15:0/0:0) + Isoeicosanoyl-CoA => Coenzyme A + TG(a-25:0/15:0/i-20:0); catalyst: Diacylglycerol O-acyltransferase 1 (DGAT1)

Linked pathways
Glycolysis via Dihydroxyacetone phosphate

References
PMID 18238778, PMID 21873652, PMID 16214399, PMID 8944226, PMID 24549054, PMID 7772607, PMID 14702039, PMID 17974005